407148.6 (emmamglass/PATHGENN): Pantothenate and CoA biosynthesis
Organism: Campylobacter jejuni subsp. jejuni 81116
13 reactions and 11 genes.
The model file names no subsystems; reactions are grouped by the subsystem or pathway that their identifiers have in BiGG, VMH, KEGG or MetaCyc, so a group may be only a fragment of its pathway.
The model names genes by KEGG entries, such as cju:C8J_0536. These are probably homologs, not this organism's own genes.

1. Acetolactate Synthase, EC 2.2.1.6
   2 Pyruvate + H+ → ALCTT + CO2  (cytosol)
   Genes: cju:C8J_0536 or cje:Cj0575

2. 2,3-Dihydroxy-3-Methylbutanoate:Nadp+ Oxidoreductase (Isomerizing), EC 1.1.1.86
   NADPH + H+ + ALCTT ⇌ NADP + 2,3-Dihydroxy-isovalerate  (cytosol)
   Genes: cju:C8J_0591

3. 2,3-Dihydroxy-3-methylbutanoate hydro-lyase, EC 4.2.1.9
   2,3-Dihydroxy-isovalerate → H2O + 3-Methyl-2-oxobutanoate  (cytosol)
   Genes: cju:C8J_0012

4. 3-CH3-2-OXOBUTANOATE-OH-CH3-XFER-RXN, EC 2.1.2.11
   H2O + 3-Methyl-2-oxobutanoate + 5-10-Methylenetetrahydrofolate ⇌ 2-Dehydropantoate + Tetrahydrofolate  (cytosol)
   Genes: cje:Cj0298c

5. (R)-Pantoate:NADP+ 2-oxidoreductase, EC 1.1.1.169
   NADP + Pantoate ⇌ NADPH + H+ + 2-Dehydropantoate  (cytosol)
   Genes: sdz:Asd1617_00381

6. CoA:apo-[acyl-carrier-protein] pantetheinephosphotransferase, EC 2.7.8.-, 2.7.8.7
   apo-ACP + CoA ⇌ Adenosine 3-5-bisphosphate + ACP  (cytosol)
   Genes: cju:C8J_1323

7. ATP:pantothenate 4'-phosphotransferase, EC 2.7.1.33, 2.7.1.34
   Pantetheine + ATP ⇌ Phosphopantetheine + ADP + H+  (cytosol)
   Genes: cjj:CJJ81176_0417

8. Pantetheine-Phosphate Adenylyltransferase, EC 2.7.7.3
   ATP + Phosphopantetheine → PPi + Dephospho-CoA  (cytosol)
   Genes: cje:Cj0767c

9. Dephospho-Coa Kinase, EC 2.7.1.24
   Dephospho-CoA + ATP → ADP + CoA + H+  (cytosol)
   Genes: cjj:CJJ81176_1515

10. ATP:pantothenate 4'-phosphotransferase, EC 2.7.1.33
   ATP + PAN ⇌ 4-phosphopantothenate + ADP + H+  (cytosol)
   Genes: cjj:CJJ81176_0417

11. (R)-4'-Phosphopantothenate:L-Cysteine Ligase, EC 6.3.2.5
   4-phosphopantothenate + CTP + L-Cysteine → PPi + CMP + 2 H+ + (R)-4'-Phosphopantothenoyl-L-cysteine  (cytosol)
   Genes: cju:C8J_0769

12. ATP:pantothenate 4'-phosphotransferase, EC 2.7.1.33
   N-Pantothenoylcysteine + ATP ⇌ (R)-4'-Phosphopantothenoyl-L-cysteine + ADP + H+  (cytosol)
   Genes: cjj:CJJ81176_0417

13. N-[(R)-4'-Phosphopantothenoyl]-L-cysteine carboxy-lyase, EC 4.1.1.36
   (R)-4'-Phosphopantothenoyl-L-cysteine + H+ → CO2 + Phosphopantetheine  (cytosol)
   Genes: cju:C8J_0769

Genes: cju:C8J_0536, cje:Cj0575, cju:C8J_1323, cjj:CJJ81176_0417, cju:C8J_0012, cju:C8J_0769, cjj:CJJ81176_1515, cju:C8J_0591, cje:Cj0767c, cje:Cj0298c, sdz:Asd1617_00381